One subsystem of AGORA2 Salmonella enterica subsp enterica serovar Poona str 2010K 2244, a genome-scale metabolic model of Salmonella enterica subsp enterica serovar Poona str 2010K 2244, version 2.01: 1089 reactions (part 3 of 6).

reaction | equation | compartment | EC | gene rule | PMID
beta-glucuronidase reaction product export cerivastatin-M23, periplasmatic | cerivastatin-M23 [cytosol] => cerivastatin-M23 [periplasm] | several | - | - | -
cerivastatin-M23 diffusion extracellular to periplasm | cerivastatin-M23 [extracellular space] <=> cerivastatin-M23 [periplasm] | several | - | - | -
cytosine diffusion extracellular to periplasm | cytosine [extracellular space] <=> cytosine [periplasm] | several | - | - | -
cytosine transport in via proton symport, periplasmatic | cytosine [periplasm] + H+ [periplasm] => cytosine [cytosol] + H+ [cytosol] | several | - | - | -
crotonobetaine diffusion extracellular to periplasm | crotonobetaine [extracellular space] <=> crotonobetaine [periplasm] | several | - | - | -
Crotonobetaine transport, periplasmatic | crotonobetaine [cytosol] => crotonobetaine [periplasm] | several | - | - | -
Cu2+ diffusion extracellular to periplasm | Cu2+ [extracellular space] <=> Cu2+ [periplasm] | several | - | - | -
Copper transport via ABC system, periplasmatic | ATP [cytosol] + Cu2+ [periplasm] + H2O [cytosol] => ADP [cytosol] + Cu2+ [cytosol] + H+ [cytosol] + phosphate [cytosol] | several | - | - | -
Copper export via ATPase, periplasmatic | ATP [cytosol] + Cu2+ [cytosol] + H2O [cytosol] => ADP [cytosol] + Cu2+ [periplasm] + H+ [cytosol] + phosphate [cytosol] | several | - | - | -
cerivastatin-M1-glucuronide diffusion extracellular to periplasm | cerivastatin-M1-glucuronide [extracellular space] <=> cerivastatin-M1-glucuronide [periplasm] | several | - | - | -
Glucuronate transport in via proton symport cerivastatin-M1-glucuronide, periplasmatic | cerivastatin-M1-glucuronide [periplasm] + H+ [periplasm] => cerivastatin-M1-glucuronide [cytosol] + H+ [cytosol] | several | - | - | -
cerivastatin-M23-glucuronide diffusion extracellular to periplasm | cerivastatin-M23-glucuronide [extracellular space] <=> cerivastatin-M23-glucuronide [periplasm] | several | - | - | -
Glucuronate transport in via proton symport cerivastatin-M23-glucuronide, periplasmatic | cerivastatin-M23-glucuronide [periplasm] + H+ [periplasm] => cerivastatin-M23-glucuronide [cytosol] + H+ [cytosol] | several | - | - | -
L-cysteine diffusion extracellular to periplasm | L-cysteine [extracellular space] <=> L-cysteine [periplasm] | several | - | - | -
L-cysteine reversible transport via proton symport, periplasmatic | L-cysteine [periplasm] + H+ [periplasm] <=> L-cysteine [cytosol] + H+ [cytosol] | several | - | - | -
Cytidine diffusion extracellular to periplasm | Cytidine [extracellular space] <=> Cytidine [periplasm] | several | - | - | -
Cytidine Transport in via Proton Symport, Reversible, periplasmatic | Cytidine [periplasm] + H+ [periplasm] <=> Cytidine [cytosol] + H+ [cytosol] | several | - | - | -
Clonazepam diffusion extracellular to periplasm | Clonazepam [extracellular space] <=> Clonazepam [periplasm] | several | - | - | -
Deaminated Amiodarone Glucuronide (M14) diffusion extracellular to periplasm | Deaminated Amiodarone Glucuronide (M14) [extracellular space] <=> Deaminated Amiodarone Glucuronide (M14) [periplasm] | several | - | - | -
Glucuronate transport in via proton symport Deaminated Amiodarone Glucuronide (M14), periplasmatic | Deaminated Amiodarone Glucuronide (M14) [periplasm] + H+ [periplasm] => Deaminated Amiodarone Glucuronide (M14) [cytosol] + H+ [cytosol] | several | - | - | -
beta-glucuronidase reaction product export Deaminated Amiodarone (M5), periplasmatic | Deaminated Amiodarone (M5) [cytosol] => Deaminated Amiodarone (M5) [periplasm] | several | - | - | -
Deaminated Amiodarone (M5) diffusion extracellular to periplasm | Deaminated Amiodarone (M5) [extracellular space] <=> Deaminated Amiodarone (M5) [periplasm] | several | - | - | -
2-deoxyadenosine diffusion extracellular to periplasm | 2-deoxyadenosine [extracellular space] <=> 2-deoxyadenosine [periplasm] | several | - | - | -
deoxyadenosine transport in via proton symport reversible, periplasmatic | 2-deoxyadenosine [periplasm] + H+ [periplasm] <=> 2-deoxyadenosine [cytosol] + H+ [cytosol] | several | - | - | -
Diclofenac Acyl Glucuronide diffusion extracellular to periplasm | Diclofenac Acyl Glucuronide [extracellular space] <=> Diclofenac Acyl Glucuronide [periplasm] | several | - | - | -
Glucuronate transport in via proton symport Diclofenac Acyl Glucuronide, periplasmatic | Diclofenac Acyl Glucuronide [periplasm] + H+ [periplasm] => Diclofenac Acyl Glucuronide [cytosol] + H+ [cytosol] | several | - | - | -
beta-glucuronidase reaction product export Diclofenac, periplasmatic | Diclofenac [cytosol] => Diclofenac [periplasm] | several | - | - | -
Diclofenac diffusion extracellular to periplasm | Diclofenac [extracellular space] <=> Diclofenac [periplasm] | several | - | - | -
deoxycholic acid diffusion extracellular to periplasm | deoxycholic acid [extracellular space] <=> deoxycholic acid [periplasm] | several | - | - | -
Deoxycytidine diffusion extracellular to periplasm | Deoxycytidine [extracellular space] <=> Deoxycytidine [periplasm] | several | - | - | -
deoxycytidine transport in via proton symport reversible, periplasmatic | Deoxycytidine [periplasm] + H+ [periplasm] <=> Deoxycytidine [cytosol] + H+ [cytosol] | several | - | - | -
Di-N-Desethylamiodarone Glucuronide Conjugate (DDEA_Glc)  diffusion extracellular to periplasm | Di-N-Desethylamiodarone Glucuronide Conjugate (DDEA_Glc) [extracellular space] <=> Di-N-Desethylamiodarone Glucuronide Conjugate (DDEA_Glc) [periplasm] | several | - | - | -
Glucuronate transport in via proton symport Di-N-Desethylamiodarone Glucuronide Conjugate (DDEA_Glc), periplasmatic | Di-N-Desethylamiodarone Glucuronide Conjugate (DDEA_Glc) [periplasm] + H+ [periplasm] => Di-N-Desethylamiodarone Glucuronide Conjugate (DDEA_Glc) [cytosol] + H+ [cytosol] | several | - | - | -
beta-glucuronidase reaction product export Di-N-Desethylamiodarone (DDEA), periplasmatic | Di-N-Desethylamiodarone (DDEA) [cytosol] => Di-N-Desethylamiodarone (DDEA) [periplasm] | several | - | - | -
Di-N-Desethylamiodarone (DDEA)  diffusion extracellular to periplasm | Di-N-Desethylamiodarone (DDEA) [extracellular space] <=> Di-N-Desethylamiodarone (DDEA) [periplasm] | several | - | - | -
Desmethylastemozole Glucuronide diffusion extracellular to periplasm | Desmethylastemozole Glucuronide [extracellular space] <=> Desmethylastemozole Glucuronide [periplasm] | several | - | - | -
Glucuronate transport in via proton symport Desmethylastemozole Glucuronide, periplasmatic | Desmethylastemozole Glucuronide [periplasm] + H+ [periplasm] => Desmethylastemozole Glucuronide [cytosol] + H+ [cytosol] | several | - | - | -
beta-glucuronidase reaction product export Desmethylastemizole, periplasmatic | Desmethylastemizole [cytosol] => Desmethylastemizole [periplasm] | several | - | - | -
Desmethylastemizole diffusion extracellular to periplasm | Desmethylastemizole [extracellular space] <=> Desmethylastemizole [periplasm] | several | - | - | -
Gemcitabine diffusion extracellular to periplasm | Gemcitabine [extracellular space] <=> Gemcitabine [periplasm] | several | - | - | -
Cytidine Deaminase (Gemcitabine), periplasmatic | Gemcitabine + H2O + H+ => 2,2-Difluorodeoxyuridine + Ammonium | periplasm | - | - | -
2,2-Difluorodeoxyuridine diffusion extracellular to periplasm | 2,2-Difluorodeoxyuridine [extracellular space] <=> 2,2-Difluorodeoxyuridine [periplasm] | several | - | - | -
glycochenodeoxycholate diffusion extracellular to periplasm | glycochenodeoxycholate [extracellular space] <=> glycochenodeoxycholate [periplasm] | several | - | - | -
Deoxyguanosine diffusion extracellular to periplasm | Deoxyguanosine [extracellular space] <=> Deoxyguanosine [periplasm] | several | - | - | -
deoxyguanosine transport in via proton symport, periplasmatic | Deoxyguanosine [periplasm] + H+ [periplasm] => Deoxyguanosine [cytosol] + H+ [cytosol] | several | - | - | -
5,6-Dihydro-5-fluorouracil diffusion extracellular to periplasm | 5,6-Dihydro-5-fluorouracil [extracellular space] <=> 5,6-Dihydro-5-fluorouracil [periplasm] | several | - | - | -
5,6-Dihydro 5-Fluoro Uracil Transport via Faciliated Diffusion, periplasmatic | 5,6-Dihydro-5-fluorouracil [periplasm] <=> 5,6-Dihydro-5-fluorouracil [cytosol] | several | - | - | -
Digoxin 16-Glucuronide diffusion extracellular to periplasm | Digoxin 16-Glucuronide [extracellular space] <=> Digoxin 16-Glucuronide [periplasm] | several | - | - | -
Glucuronate transport in via proton symport Digoxin 16-Glucuronide, periplasmatic | Digoxin 16-Glucuronide [periplasm] + H+ [periplasm] => Digoxin 16-Glucuronide [cytosol] + H+ [cytosol] | several | - | - | -
beta-glucuronidase reaction product export Digoxin, periplasmatic | Digoxin [cytosol] => Digoxin [periplasm] | several | - | - | -
Digoxin diffusion extracellular to periplasm | Digoxin [extracellular space] <=> Digoxin [periplasm] | several | - | - | -
Deoxyinosine diffusion extracellular to periplasm | Deoxyinosine [extracellular space] <=> Deoxyinosine [periplasm] | several | - | - | -
deoxyinosine transport in via proton symport, periplasmatic | Deoxyinosine [periplasm] + H+ [periplasm] => Deoxyinosine [cytosol] + H+ [cytosol] | several | - | - | -
Deleobuvir Glucuronide diffusion extracellular to periplasm | Deleobuvir Glucuronide [extracellular space] <=> Deleobuvir Glucuronide [periplasm] | several | - | - | -
Glucuronate transport in via proton symport Deleobuvir Glucuronide, periplasmatic | Deleobuvir Glucuronide [periplasm] + H+ [periplasm] => Deleobuvir Glucuronide [cytosol] + H+ [cytosol] | several | - | - | -
beta-glucuronidase reaction product export Deleobuvir, periplasmatic | Deleobuvir [cytosol] => Deleobuvir [periplasm] | several | - | - | -
Deleobuvir diffusion extracellular to periplasm | Deleobuvir [extracellular space] <=> Deleobuvir [periplasm] | several | - | - | -
Dimethyl sulfoxide diffusion extracellular to periplasm | Dimethyl sulfoxide [extracellular space] <=> Dimethyl sulfoxide [periplasm] | several | - | - | -
Dimethyl sulfide diffusion extracellular to periplasm | Dimethyl sulfide [extracellular space] <=> Dimethyl sulfide [periplasm] | several | - | - | -
beta-glucuronidase reaction product export 5-O-Desmethyl Donepezil, periplasmatic | 5-O-Desmethyl Donepezil [cytosol] => 5-O-Desmethyl Donepezil [periplasm] | several | - | - | -
5-O-Desmethyl Donepezil diffusion extracellular to periplasm | 5-O-Desmethyl Donepezil [extracellular space] <=> 5-O-Desmethyl Donepezil [periplasm] | several | - | - | -
beta-glucuronidase reaction product export 6-O-Desmethyldonepezil, periplasmatic | 6-O-Desmethyldonepezil [cytosol] => 6-O-Desmethyldonepezil [periplasm] | several | - | - | -
6-O-Desmethyldonepezil diffusion extracellular to periplasm | 6-O-Desmethyldonepezil [extracellular space] <=> 6-O-Desmethyldonepezil [periplasm] | several | - | - | -
Donepezil Metabolite M11 diffusion extracellular to periplasm | Donepezil Metabolite M11 [extracellular space] <=> Donepezil Metabolite M11 [periplasm] | several | - | - | -
Glucuronate transport in via proton symport Donepezil Metabolite M11, periplasmatic | Donepezil Metabolite M11 [periplasm] + H+ [periplasm] => Donepezil Metabolite M11 [cytosol] + H+ [cytosol] | several | - | - | -
Donepezil Metabolite M12 diffusion extracellular to periplasm | Donepezil Metabolite M12 [extracellular space] <=> Donepezil Metabolite M12 [periplasm] | several | - | - | -
Glucuronate transport in via proton symport Donepezil Metabolite M12, periplasmatic | Donepezil Metabolite M12 [periplasm] + H+ [periplasm] => Donepezil Metabolite M12 [cytosol] + H+ [cytosol] | several | - | - | -
Donepezil Metabolite M13 diffusion extracellular to periplasm | Donepezil Metabolite M13 [extracellular space] <=> Donepezil Metabolite M13 [periplasm] | several | - | - | -
Glucuronate transport in via proton symport Donepezil Metabolite M13, periplasmatic | Donepezil Metabolite M13 [periplasm] + H+ [periplasm] => Donepezil Metabolite M13 [cytosol] + H+ [cytosol] | several | - | - | -
Donepezil Metabolite M14 diffusion extracellular to periplasm | Donepezil Metabolite M14 [extracellular space] <=> Donepezil Metabolite M14 [periplasm] | several | - | - | -
Glucuronate transport in via proton symport Donepezil Metabolite M14, periplasmatic | Donepezil Metabolite M14 [periplasm] + H+ [periplasm] => Donepezil Metabolite M14 [cytosol] + H+ [cytosol] | several | - | - | -
beta-glucuronidase reaction product export Donepezil Metabolite M9, periplasmatic | Donepezil Metabolite M9 [cytosol] => Donepezil Metabolite M9 [periplasm] | several | - | - | -
Donepezil Metabolite M9 diffusion extracellular to periplasm | Donepezil Metabolite M9 [extracellular space] <=> Donepezil Metabolite M9 [periplasm] | several | - | - | -
Etravarine Dihydroxylated Glucuronide diffusion extracellular to periplasm | Etravarine Dihydroxylated Glucuronide [extracellular space] <=> Etravarine Dihydroxylated Glucuronide [periplasm] | several | - | - | -
Glucuronate transport in via proton symport Etravarine Dihydroxylated Glucuronide, periplasmatic | Etravarine Dihydroxylated Glucuronide [periplasm] + H+ [periplasm] => Etravarine Dihydroxylated Glucuronide [cytosol] + H+ [cytosol] | several | - | - | -
beta-glucuronidase reaction product export Etravarine Dihydroxylated (M4  M5  M6), periplasmatic | Etravarine Dihydroxylated (M4, M5, M6) [cytosol] => Etravarine Dihydroxylated (M4, M5, M6) [periplasm] | several | - | - | -
Etravarine Dihydroxylated (M4, M5, M6) diffusion extracellular to periplasm | Etravarine Dihydroxylated (M4, M5, M6) [extracellular space] <=> Etravarine Dihydroxylated (M4, M5, M6) [periplasm] | several | - | - | -
Dihydroxyvoriconazole Glucuronide diffusion extracellular to periplasm | Dihydroxyvoriconazole Glucuronide [extracellular space] <=> Dihydroxyvoriconazole Glucuronide [periplasm] | several | - | - | -
Glucuronate transport in via proton symport Dihydroxyvoriconazole Glucuronide, periplasmatic | Dihydroxyvoriconazole Glucuronide [periplasm] + H+ [periplasm] => Dihydroxyvoriconazole Glucuronide [cytosol] + H+ [cytosol] | several | - | - | -
beta-glucuronidase reaction product export Dihydroxyvoriconazole, periplasmatic | Dihydroxyvoriconazole [cytosol] => Dihydroxyvoriconazole [periplasm] | several | - | - | -
Dihydroxyvoriconazole diffusion extracellular to periplasm | Dihydroxyvoriconazole [extracellular space] <=> Dihydroxyvoriconazole [periplasm] | several | - | - | -
2-deoxy-D-ribose diffusion extracellular to periplasm | 2-deoxy-D-ribose [extracellular space] <=> 2-deoxy-D-ribose [periplasm] | several | - | - | -
Deoxyribose transport via ABC system, periplasmatic | ATP [cytosol] + 2-deoxy-D-ribose [periplasm] + H2O [cytosol] => ADP [cytosol] + 2-deoxy-D-ribose [cytosol] + H+ [cytosol] + phosphate [cytosol] | several | - | - | -
Deoxyuridine diffusion extracellular to periplasm | Deoxyuridine [extracellular space] <=> Deoxyuridine [periplasm] | several | - | - | -
deoxyuridine transport in via proton symport, periplasmatic | Deoxyuridine [periplasm] + H+ [periplasm] => Deoxyuridine [cytosol] + H+ [cytosol] | several | - | - | -
Dextrorphan O-Glucuronide diffusion extracellular to periplasm | Dextrorphan O-Glucuronide [extracellular space] <=> Dextrorphan O-Glucuronide [periplasm] | several | - | - | -
Glucuronate transport in via proton symport Dextrorphan O-Glucuronide, periplasmatic | Dextrorphan O-Glucuronide [periplasm] + H+ [periplasm] => Dextrorphan O-Glucuronide [cytosol] + H+ [cytosol] | several | - | - | -
beta-glucuronidase reaction product export Dextrorphan, periplasmatic | Dextrorphan [cytosol] => Dextrorphan [periplasm] | several | - | - | -
Dextrorphan diffusion extracellular to periplasm | Dextrorphan [extracellular space] <=> Dextrorphan [periplasm] | several | - | - | -
Efavirenz Glucuronide diffusion extracellular to periplasm | Efavirenz Glucuronide [extracellular space] <=> Efavirenz Glucuronide [periplasm] | several | - | - | -
Glucuronate transport in via proton symport Efavirenz Glucuronide, periplasmatic | Efavirenz Glucuronide [periplasm] + H+ [periplasm] => Efavirenz Glucuronide [cytosol] + H+ [cytosol] | several | - | - | -
beta-glucuronidase reaction product export Efavirenz, periplasmatic | Efavirenz [cytosol] => Efavirenz [periplasm] | several | - | - | -
Efavirenz diffusion extracellular to periplasm | Efavirenz [extracellular space] <=> Efavirenz [periplasm] | several | - | - | -
Eltrombopag Glucuronide (M2) diffusion extracellular to periplasm | Eltrombopag Glucuronide (M2) [extracellular space] <=> Eltrombopag Glucuronide (M2) [periplasm] | several | - | - | -
Glucuronate transport in via proton symport Eltrombopag Glucuronide (M2), periplasmatic | Eltrombopag Glucuronide (M2) [periplasm] + H+ [periplasm] => Eltrombopag Glucuronide (M2) [cytosol] + H+ [cytosol] | several | - | - | -
Eltrombopag M3 (Glucuronide Conjugate) diffusion extracellular to periplasm | Eltrombopag M3 (Glucuronide Conjugate) [extracellular space] <=> Eltrombopag M3 (Glucuronide Conjugate) [periplasm] | several | - | - | -
Glucuronate transport in via proton symport Eltrombopag M3 (Glucuronide Conjugate), periplasmatic | Eltrombopag M3 (Glucuronide Conjugate) [periplasm] + H+ [periplasm] => Eltrombopag M3 (Glucuronide Conjugate) [cytosol] + H+ [cytosol] | several | - | - | -
Eltrombopag M4 (Glucuronide Conjugate) diffusion extracellular to periplasm | Eltrombopag M4 (Glucuronide Conjugate) [extracellular space] <=> Eltrombopag M4 (Glucuronide Conjugate) [periplasm] | several | - | - | -
Glucuronate transport in via proton symport Eltrombopag M4 (Glucuronide Conjugate), periplasmatic | Eltrombopag M4 (Glucuronide Conjugate) [periplasm] + H+ [periplasm] => Eltrombopag M4 (Glucuronide Conjugate) [cytosol] + H+ [cytosol] | several | - | - | -
beta-glucuronidase reaction product export Eltrombopag, periplasmatic | Eltrombopag [cytosol] => Eltrombopag [periplasm] | several | - | - | -
Eltrombopag diffusion extracellular to periplasm | Eltrombopag [extracellular space] <=> Eltrombopag [periplasm] | several | - | - | -
17beta-estradiol 3-glucosiduronic acid diffusion extracellular to periplasm | 17beta-estradiol 3-glucosiduronic acid [extracellular space] <=> 17beta-estradiol 3-glucosiduronic acid [periplasm] | several | - | - | -
Glucuronate transport in via proton symport estradiol-17-glucuronide, periplasmatic | 17beta-estradiol 3-glucosiduronic acid [periplasm] + H+ [periplasm] => 17beta-estradiol 3-glucosiduronic acid [cytosol] + H+ [cytosol] | several | - | - | -
beta-glucuronidase reaction product export estradiol, periplasmatic | Estradiol c [cytosol] => Estradiol c [periplasm] | several | - | - | -
estradiol diffusion extracellular to periplasm | Estradiol c [extracellular space] <=> Estradiol c [periplasm] | several | - | - | -
16-Glucuronide-estriol diffusion extracellular to periplasm | 16-Glucuronide-estriol [extracellular space] <=> 16-Glucuronide-estriol [periplasm] | several | - | - | -
Glucuronate transport in via proton symport estriol-16-glucuronide, periplasmatic | 16-Glucuronide-estriol [periplasm] + H+ [periplasm] => 16-Glucuronide-estriol [cytosol] + H+ [cytosol] | several | - | - | -
beta-glucuronidase reaction product export estriol, periplasmatic | Estriol c [cytosol] => Estriol c [periplasm] | several | - | - | -
estriol diffusion extracellular to periplasm | Estriol c [extracellular space] <=> Estriol c [periplasm] | several | - | - | -
estrone 3-glucosiduronic acid diffusion extracellular to periplasm | estrone 3-glucosiduronic acid [extracellular space] <=> estrone 3-glucosiduronic acid [periplasm] | several | - | - | -
Glucuronate transport in via proton symport Estrone-3-glucuronide, periplasmatic | estrone 3-glucosiduronic acid [periplasm] + H+ [periplasm] => estrone 3-glucosiduronic acid [cytosol] + H+ [cytosol] | several | - | - | -
estrone diffusion extracellular to periplasm | Estrone cytosol [extracellular space] <=> Estrone cytosol [periplasm] | several | - | - | -
beta-glucuronidase reaction product export estrone, periplasmatic | Estrone cytosol [cytosol] => Estrone cytosol [periplasm] | several | - | - | -
etha[c] diffusion extracellular to periplasm | Ethanolamine [extracellular space] <=> Ethanolamine [periplasm] | several | - | - | -
Ethanolamine transport in via proton symport, periplasmatic | Ethanolamine [periplasm] + H+ [periplasm] => Ethanolamine [cytosol] + H+ [cytosol] | several | - | - | -
ethanol diffusion extracellular to periplasm | Ethanol [extracellular space] <=> Ethanol [periplasm] | several | - | - | -
ethanol reversible transport via proton symport, periplasmatic | Ethanol [periplasm] + H+ [periplasm] <=> Ethanol [cytosol] + H+ [cytosol] | several | - | - | -
Ezetimibe Glucuronide diffusion extracellular to periplasm | Ezetimibe Glucuronide [extracellular space] <=> Ezetimibe Glucuronide [periplasm] | several | - | - | -
Glucuronate transport in via proton symport Ezetimibe Glucuronide, periplasmatic | Ezetimibe Glucuronide [periplasm] + H+ [periplasm] => Ezetimibe Glucuronide [cytosol] + H+ [cytosol] | several | - | - | -
beta-glucuronidase reaction product export Ezetimibe, periplasmatic | Ezetimibe [cytosol] => Ezetimibe [periplasm] | several | - | - | -
Ezetimibe diffusion extracellular to periplasm | Ezetimibe [extracellular space] <=> Ezetimibe [periplasm] | several | - | - | -
5-Fluorocytosine diffusion extracellular to periplasm | 5-Fluorocytosine [extracellular space] <=> 5-Fluorocytosine [periplasm] | several | - | - | -
5-fluorocytosine transport via Faciliated Diffusion, periplasmatic | 5-Fluorocytosine [periplasm] <=> 5-Fluorocytosine [cytosol] | several | - | - | -
Fe2+ diffusion extracellular to periplasm | Fe2+ [extracellular space] <=> Fe2+ [periplasm] | several | - | - | -
iron (II) transport via ABC system, periplasmatic | ATP [cytosol] + Fe2+ [periplasm] + H2O [cytosol] => ADP [cytosol] + Fe2+ [cytosol] + H+ [cytosol] + phosphate [cytosol] | several | - | - | -
Fe3+ diffusion extracellular to periplasm | Fe3+ [extracellular space] <=> Fe3+ [periplasm] | several | - | - | -
iron (III) transport via ABC system, periplasmatic | ATP [cytosol] + Fe3+ [periplasm] + H2O [cytosol] => ADP [cytosol] + Fe3+ [cytosol] + H+ [cytosol] + phosphate [cytosol] | several | 3.6.3.30 | - | -
Ferrichrome diffusion extracellular to periplasm | Ferrichrome [extracellular space] <=> Ferrichrome [periplasm] | several | - | - | -
Ferrichrome transport via ABC module, periplasmatic | ATP [cytosol] + Ferrichrome [periplasm] + H2O [cytosol] => ADP [cytosol] + Ferrichrome [cytosol] + H+ [cytosol] + phosphate [cytosol] | several | 3.6.3.34 | - | -
Formate diffusion extracellular to periplasm | Formate [extracellular space] <=> Formate [periplasm] | several | - | - | -
formate transport in via proton symport, periplasmatic | Formate [periplasm] + H+ [periplasm] <=> Formate [cytosol] + H+ [cytosol] | several | - | - | -
D-Fructose diffusion extracellular to periplasm | D-Fructose [extracellular space] <=> D-Fructose [periplasm] | several | - | - | -
D-fructose transport via PEP:Pyr PTS, periplasmatic | D-Fructose [periplasm] + Phosphoenolpyruvate [cytosol] => D-Fructose 1-phosphate [cytosol] + Pyruvate [cytosol] | several | - | - | -
L-Fucose 1-phosphate diffusion extracellular to periplasm | L-Fucose 1-phosphate [extracellular space] <=> L-Fucose 1-phosphate [periplasm] | several | - | - | -
Fucose 1-phosphate transport via phosphate antiport, periplasmatic | L-Fucose 1-phosphate [periplasm] + 2 phosphate [cytosol] <=> L-Fucose 1-phosphate [cytosol] + 2 phosphate [periplasm] | several | - | - | -
L-fucose diffusion extracellular to periplasm | L-fucose [extracellular space] <=> L-fucose [periplasm] | several | - | - | -
L-fucose transport via proton symport (2 per proton), periplasmatic | 2 L-fucose [periplasm] + H+ [periplasm] <=> 2 L-fucose [cytosol] + H+ [cytosol] | several | - | - | -
Fumarate diffusion extracellular to periplasm | Fumarate [extracellular space] <=> Fumarate [periplasm] | several | - | - | -
Fumarate transport via proton symport (2 H), periplasmatic | Fumarate [periplasm] + 2 H+ [periplasm] => Fumarate [cytosol] + 2 H+ [cytosol] | several | - | - | -
fumarate reversible transport via symport, periplasmatic | Fumarate [periplasm] + H+ [periplasm] <=> Fumarate [cytosol] + H+ [cytosol] | several | - | - | -
fluvstatin-glucuronide diffusion extracellular to periplasm | fluvstatin-glucuronide [extracellular space] <=> fluvstatin-glucuronide [periplasm] | several | - | - | -
Glucuronate transport in via proton symport fluvstatin-glucuronide, periplasmatic | fluvstatin-glucuronide [periplasm] + H+ [periplasm] => fluvstatin-glucuronide [cytosol] + H+ [cytosol] | several | - | - | -
des-isopropyl-dihydro-fluvastatin-tetranor-glucuronide diffusion extracellular to periplasm | des-isopropyl-dihydro-fluvastatin-tetranor-glucuronide [extracellular space] <=> des-isopropyl-dihydro-fluvastatin-tetranor-glucuronide [periplasm] | several | - | - | -
Glucuronate transport in via proton symport des-isopropyl-dihydro-fluvastatin-tetranor-glucuronide, periplasmatic | des-isopropyl-dihydro-fluvastatin-tetranor-glucuronide [periplasm] + H+ [periplasm] => des-isopropyl-dihydro-fluvastatin-tetranor-glucuronide [cytosol] + H+ [cytosol] | several | - | - | -
beta-glucuronidase reaction product export des-isopropyl-dihydro-fluvastatin-tetranor, periplasmatic | des-isopropyl-dihydro-fluvastatin-tetranor [cytosol] => des-isopropyl-dihydro-fluvastatin-tetranor [periplasm] | several | - | - | -
des-isopropyl-dihydro-fluvastatin-tetranor diffusion extracellular to periplasm | des-isopropyl-dihydro-fluvastatin-tetranor [extracellular space] <=> des-isopropyl-dihydro-fluvastatin-tetranor [periplasm] | several | - | - | -
beta-glucuronidase reaction product export fluvastatin, periplasmatic | fluvastatin [cytosol] => fluvastatin [periplasm] | several | - | - | -
fluvastatin diffusion extracellular to periplasm | fluvastatin [extracellular space] <=> fluvastatin [periplasm] | several | - | - | -
D-Glucose 6-phosphate diffusion extracellular to periplasm | D-Glucose 6-phosphate [extracellular space] <=> D-Glucose 6-phosphate [periplasm] | several | - | - | -
Glucose-6-phosphate transport via phosphate antiport, periplasmatic | D-Glucose 6-phosphate [periplasm] + 2 phosphate [cytosol] => D-Glucose 6-phosphate [cytosol] + 2 phosphate [periplasm] | several | - | - | -
D-Galactonate diffusion extracellular to periplasm | D-Galactonate [extracellular space] <=> D-Galactonate [periplasm] | several | - | - | -
D-galactonate transport via proton symport, reversible, periplasmatic | D-Galactonate [periplasm] + H+ [periplasm] <=> D-Galactonate [cytosol] + H+ [cytosol] | several | - | - | -
D-Galactarate diffusion extracellular to periplasm | D-Galactarate [extracellular space] <=> D-Galactarate [periplasm] | several | - | - | -
galactarate transport in via proton symport, periplasmatic | D-Galactarate [periplasm] + H+ [periplasm] <=> D-Galactarate [cytosol] + H+ [cytosol] | several | - | - | -
galactitol diffusion extracellular to periplasm | galactitol [extracellular space] <=> galactitol [periplasm] | several | - | - | -
Galactitol transport via PEP:Pyr PTS, periplasmatic | galactitol [periplasm] + Phosphoenolpyruvate [cytosol] => Galactitol 1-phosphate [cytosol] + Pyruvate [cytosol] | several | - | - | -
galacturonate transport in via proton symport, periplasmatic | D-Galacturonate [cytosol] + H+ [cytosol] <=> D-Galacturonate [periplasm] + H+ [periplasm] | several | - | - | -
D-Galacturonate diffusion extracellular to periplasm | D-Galacturonate [extracellular space] <=> D-Galacturonate [periplasm] | several | - | - | -
D-Galactose diffusion extracellular to periplasm | D-Galactose [extracellular space] <=> D-Galactose [periplasm] | several | - | - | -
D-galactose transport via ABC system, periplasmatic | ATP [cytosol] + D-Galactose [periplasm] + H2O [cytosol] => ADP [cytosol] + D-Galactose [cytosol] + H+ [cytosol] + phosphate [cytosol] | several | 3.6.3.17 | - | -
D-Galactose Transport via Proton Symport, periplasmatic | D-Galactose [periplasm] + 2 H+ [periplasm] <=> D-Galactose [cytosol] + 2 H+ [cytosol] | several | - | - | -
D-Glucosamine diffusion extracellular to periplasm | D-Glucosamine [extracellular space] <=> D-Glucosamine [periplasm] | several | - | - | -
D-glucosamine transport via PEP:Pyr PTS, periplasmatic | D-Glucosamine [periplasm] + Phosphoenolpyruvate [cytosol] => D-Glucosamine 6-phosphate [cytosol] + Pyruvate [cytosol] | several | - | - | -
glucosamine transport (proton symport), periplasmatic | D-Glucosamine [periplasm] + H+ [periplasm] <=> D-Glucosamine [cytosol] + H+ [cytosol] | several | - | - | -
gamma-butyrobetaine transport, periplasmatic | gamma-butyrobetaine [cytosol] => gamma-butyrobetaine [periplasm] | several | - | - | -
glycolaldehyde diffusion extracellular to periplasm | glycolaldehyde [extracellular space] <=> glycolaldehyde [periplasm] | several | - | - | -
Glycoaldehydye reversible transport, periplasmatic | glycolaldehyde [periplasm] <=> glycolaldehyde [cytosol] | several | - | - | -
Glycocholate diffusion extracellular to periplasm | glycocholate [extracellular space] <=> glycocholate [periplasm] | several | - | - | -
glucuronide-conjugate of 3-methoxy-acetaminophen diffusion extracellular to periplasm | glucuronide-conjugate of 3-methoxy-acetaminophen [extracellular space] <=> glucuronide-conjugate of 3-methoxy-acetaminophen [periplasm] | several | - | - | -
Glucuronate transport in via proton symport glucuronide-conjugate of 3-methoxy-acetaminophen, periplasmatic | glucuronide-conjugate of 3-methoxy-acetaminophen [periplasm] + H+ [periplasm] => glucuronide-conjugate of 3-methoxy-acetaminophen [cytosol] + H+ [cytosol] | several | - | - | -
D-gluconate diffusion extracellular to periplasm | D-gluconate [extracellular space] <=> D-gluconate [periplasm] | several | - | - | -
D-gluconate transport via proton symport, reversible, periplasmatic | D-gluconate [periplasm] + H+ [periplasm] <=> D-gluconate [cytosol] + H+ [cytosol] | several | - | - | -
D-glucarate(2-) diffusion extracellular to periplasm | D-glucarate(2-) [extracellular space] <=> D-glucarate(2-) [periplasm] | several | - | - | -
glucarate transport in via proton symport, periplasmatic | D-glucarate(2-) [periplasm] + H+ [periplasm] <=> D-glucarate(2-) [cytosol] + H+ [cytosol] | several | - | - | -
D-glucuronate diffusion extracellular to periplasm | D-glucuronate [extracellular space] <=> D-glucuronate [periplasm] | several | - | - | -
glucuronate transport in via proton symport, periplasmatic | D-glucuronate [periplasm] + H+ [periplasm] <=> D-glucuronate [cytosol] + H+ [cytosol] | several | - | - | -
D-glucose diffusion extracellular to periplasm | D-glucose [extracellular space] <=> D-glucose [periplasm] | several | - | - | -
D-glucose transport via ABC system, periplasmatic | ATP [cytosol] + D-glucose [periplasm] + H2O [cytosol] => ADP [cytosol] + D-glucose [cytosol] + H+ [cytosol] + phosphate [cytosol] | several | 3.6.3.17 | - | -
D-glucose transport via PEP:Pyr PTS, periplasmatic | D-glucose [periplasm] + Phosphoenolpyruvate [cytosol] => D-Glucose 6-phosphate [cytosol] + Pyruvate [cytosol] | several | - | - | -
D-glucose transport in via proton symport, periplasmatic | D-glucose [periplasm] + H+ [periplasm] => D-glucose [cytosol] + H+ [cytosol] | several | - | - | -
L-glutamine diffusion extracellular to periplasm | L-glutamine [extracellular space] <=> L-glutamine [periplasm] | several | - | - | -
L-glutamine transport via ABC system, periplasmatic | ATP [cytosol] + L-glutamine [periplasm] + H2O [cytosol] => ADP [cytosol] + L-glutamine [cytosol] + H+ [cytosol] + phosphate [cytosol] | several | 3.6.3.21 | - | -
Galantamine Glucuronide diffusion extracellular to periplasm | Galantamine Glucuronide [extracellular space] <=> Galantamine Glucuronide [periplasm] | several | - | - | -
Glucuronate transport in via proton symport Galantamine Glucuronide, periplasmatic | Galantamine Glucuronide [periplasm] + H+ [periplasm] => Galantamine Glucuronide [cytosol] + H+ [cytosol] | several | - | - | -
beta-glucuronidase reaction product export Galantamine, periplasmatic | Galantamine [cytosol] => Galantamine [periplasm] | several | - | - | -
Galantamine diffusion extracellular to periplasm | Galantamine [extracellular space] <=> Galantamine [periplasm] | several | - | - | -
L-glutamate diffusion extracellular to periplasm | L-glutamate [extracellular space] <=> L-glutamate [periplasm] | several | - | - | -
L-glutamate transport via ABC system, periplasmatic | ATP [cytosol] + L-glutamate [periplasm] + H2O [cytosol] => ADP [cytosol] + L-glutamate [cytosol] + H+ [cytosol] + phosphate [cytosol] | several | 3.6.3.21 | - | -

Subsystem: Transport, periplasmatic